One subsystem of Klebsiella_pneumoniae_MGH_78578_SEED_model (yw595/SEED), a genome-scale metabolic model of Klebsiella pneumoniae subsp. pneumoniae MGH 78578: 3 reactions and 3 genes.

1. L-Rhamnose ketol-isomerase, EC 5.3.1.14
   L-Rhamnose ⇌ L-Rhamnulose  (cytosol)
   Genes: peg.4254

2. ATP:L-rhamnulose 1-phosphotransferase, EC 2.7.1.5
   ATP + L-Rhamnulose ⇌ ADP + L-Rhamnulose 1-phosphate  (cytosol)
   Genes: peg.4255

3. L-Rhamnulose-1-phosphate lactaldehyde-lyase, EC 4.1.2.19
   L-Rhamnulose 1-phosphate ⇌ Glycerone-phosphate + L-Lactaldehyde  (cytosol)
   Genes: peg.4253

Subsystem: L-rhamnose utilization